Organism: Mus musculus
Category: Metabolite Pathway / Metabolic
Propagated by homology from SMP0022037

## Reactions and transport
1. NADH + Dihydroxyacetone phosphate + Hydrogen Ion => NAD + Glycerol 3-phosphate; catalyst: Glycerol-3-phosphate dehydrogenase [NAD(+)], cytoplasmic (Gpd1)
2. Glycerol 3-phosphate + cis-Vaccenoyl-CoA => Coenzyme A + LPA(18:1(11Z)/0:0); catalyst: Glycerol-3-phosphate acyltransferase 1, mitochondrial (Gpam)
3. Transport: LPA(18:1(11Z)/0:0) [Mitochondrial Outer Membrane] => LPA(18:1(11Z)/0:0) [Endoplasmic Reticulum Membrane]
4. alpha-Linolenoyl-CoA + LPA(18:1(11Z)/0:0) => Coenzyme A + PA(18:1(11Z)/18:3(9Z,12Z,15Z)); catalyst: 1-acyl-sn-glycerol-3-phosphate acyltransferase beta (Agpat2)
5. Water + PA(18:1(11Z)/18:3(9Z,12Z,15Z)) => DG(18:1(11Z)/18:3(9Z,12Z,15Z)/0:0) + Phosphate; catalyst: Phosphatidate phosphatase LPIN1 (Lpin1)
6. DG(18:1(11Z)/18:3(9Z,12Z,15Z)/0:0) + Arachidonyl-CoA => Coenzyme A + TG(18:1(11Z)/18:3(9Z,12Z,15Z)/20:4(5Z,8Z,11Z,14Z)); catalyst: Diacylglycerol O-acyltransferase 1 (Dgat1)

## Linked pathways
Glycolysis via Dihydroxyacetone phosphate

## Proteins
Diacylglycerol O-acyltransferase 1 (Dgat1, Q9Z2A7); Glycerol-3-phosphate acyltransferase 1, mitochondrial (Gpam, Q61586); Phosphatidate phosphatase LPIN1 (Lpin1, Q91ZP3); 1-acyl-sn-glycerol-3-phosphate acyltransferase beta (Agpat2, Q8K3K7); Glycerol-3-phosphate dehydrogenase [NAD(+)], cytoplasmic (Gpd1, P13707)

## Metabolites
Arachidonyl-CoA; Coenzyme A; DG(18:1(11Z)/18:3(9Z,12Z,15Z)/0:0); Dihydroxyacetone phosphate; Glycerol 3-phosphate; Hydrogen Ion; LPA(18:1(11Z)/0:0); NAD; NADH; PA(18:1(11Z)/18:3(9Z,12Z,15Z)); Phosphate; TG(18:1(11Z)/18:3(9Z,12Z,15Z)/20:4(5Z,8Z,11Z,14Z)); Water; alpha-Linolenoyl-CoA; cis-Vaccenoyl-CoA

## Description
A triglyceride (TG, triacylglycerol, TAG, or triacylglyceride) is an ester derived from glycerol and three fatty acids. Triglycerides are the main constituents of body fat in humans and other animals, as well as vegetable fat. They are also present in the blood to enable the bidirectional transference of adipose fat and blood glucose from the liver, and are a major component of human skin oils (Wikipedia). De novo biosynthesis of triglycerides is also known as the phosphatidic acid pathway, and it is mainly associated with the liver and adipose tissue. All membrane-localized enzymes are coloured dark green in the image. First, dihydroxyacetone phosphate (or glycerone phosphate) from glycolysis is used by the cytosolic enzyme glycerol-3-phosphate dehydrogenase [NAD(+)] to synthesize sn-glycerol 3-phosphate. Second, the mitochondrial outer membrane enzyme glycerol-3-phosphate acyltransferase esterifies an acyl-group to the sn-1 position of sn-glycerol 3-phosphate to form 1-acyl-sn-glycerol 3-phosphate (lysophosphatidic acid or LPA). The next three steps are localized to the endoplasmic reticulum membrane. The enzyme 1-acyl-sn-glycerol-3-phosphate acyltransferase converts LPA into phosphatidic acid (1,2-diacyl-sn-glycerol 3-phosphate) by esterifying an acyl-group to the sn-2 position of the glycerol backbone. Next, magnesium-dependent phosphatidate phosphatase catalyzes the conversion of phosphatidic acid into diacylglycerol. Last, the enzyme diacylglycerol O-acyltransferase synthesizes triacylglycerol from diacylglycerol and a fatty acyl-CoA.

## References
PMID 8944226, PMID 3027100, PMID 3755721, PMID 3015943, PMID 11792863, PMID 11138012, PMID 16141072

Pathway: De Novo Triacylglycerol Biosynthesis TG(18:1(11Z)/18:3(9Z,12Z,15Z)/20:4(5Z,8Z,11Z,14Z)) (SMP0066190, PW067200)